succinate to plastoquinol oxidase in an organism or community that the file does not name
Subsystem of C_beijerinckii_791 (DriesClose/Validation-PaRMMoSaHN), a genome-scale metabolic model of an organism or community that the file does not name. It holds 6 reactions and 5 genes.

- Fumarate + Menaquinol 8 → Succinate + Menaquinone 8 in the cytosol. fumarate reductase (EC 1.3.5.4), encoded by HFBJIN_04425 and (HFBJIN_10700 or HFBJIN_10705) and HFBJIN_19330 and HFBJIN_21305.
- Succinate + Ubiquinone-8 → Fumarate + Ubiquinol-8 in the cytosol. fumarate reductase complex (i.e. FRD, involved in anaerobic respiration, repressed in aerobic respiration) (EC 1.3.5.1), encoded by HFBJIN_04425.
- Fumarate + 2-Demethylmenaquinol 8 → Succinate + 2-Demethylmenaquinone 8 in the cytosol. fumarate reductase (EC 1.3.5.4), encoded by HFBJIN_04425 and (HFBJIN_10700 or HFBJIN_10705) and HFBJIN_19330 and HFBJIN_21305.
- Succinate + Ubiquinone-6 → Fumarate + Ubiquinol-6 in the cytosol. Succinic dehydrogenase (EC 1.3.5.1), encoded by HFBJIN_04425.
- Fumarate [cytosol] + mql7 [extracellular space] ⇌ Succinate [cytosol] + Menaquinone 7 [extracellular space]. succinate dehydrogenase (menaquinol 7:0 proton) (EC 1.3.5.4), encoded by HFBJIN_04425 and (HFBJIN_10700 or HFBJIN_10705) and HFBJIN_19330 and HFBJIN_21305.
- Fumarate [cytosol] + methymenaquinol 7 [extracellular space] → Succinate [cytosol] + methylmenaquinone 7 [extracellular space]. succinate dehydrogenase (methylmenaquinol 7: 0proton) (EC 1.3.5.4), encoded by HFBJIN_04425 and (HFBJIN_10700 or HFBJIN_10705) and HFBJIN_19330 and HFBJIN_21305.